AGORA2 Streptococcus mutans NLML4: Terpenoid backbone biosynthesis
Organism: Streptococcus mutans NLML4
6 reactions and 3 genes.

reaction | equation | compartment | EC | gene rule | PMID
CDPMEK: 4-(cytidine 5-diphospho)-2-C-methyl-D-erythritol kinase | 4-(cytidine 5-diphospho)-2-C-methyl-D-erythritol + ATP -> 2-phospho-4-(cytidine 5-diphospho)-2-C-methyl-D-erythritol + ADP + H+ | cytosol | 2.7.1.148 | SMU69_RS03750 | -
IPFPHS: Hexaprenyl-pyrophosphate-synthase | Farnesyl diphosphate + 3 Isopentenyl diphosphate -> all-trans-Hexaprenyl diphosphate + 3 Diphosphate | cytosol | 2.5.1.83 | - | -
HEXTT: trans-hexaprenyltranstransferase | all-trans-Hexaprenyl diphosphate + Isopentenyl diphosphate -> all-trans-Heptaprenyl diphosphate + Diphosphate | cytosol | 2.5.1.30 | - | -
HETT: all-trans-Heptaprenyltransferase | all-trans-Heptaprenyl diphosphate + Isopentenyl diphosphate -> all-trans-Octaprenyl diphosphate + Diphosphate | cytosol | 2.5.1.90 | - | -
LCNGDMAT: dimethylallyl-diphosphate:leachianone-G 2-dimethylallyltransferase | Dimethylallyl diphosphate + Leachianone G <-> Diphosphate + Sophoraflavanone G | cytosol | - | SMU69_RS03435 | -
PCYSOR: S-prenyl-L-cysteine:oxygen oxidoreductase | H2O + O2 + Prenyl-L-cysteine -> L-cysteine + Hydrogen peroxide + Prenal | cytosol | - | msrA | -

Genes: SMU69_RS03750, SMU69_RS03435, msrA